Exchange and demand reactions in an organism or community that the file does not name
Subsystem of GCF_000349945.1 (allons42/eBiota), a genome-scale metabolic model of an organism or community that the file does not name. It holds 221 reactions.

Boundary reactions, extracellular space, both ways: D-Glucose; H2O; H+; Bicarbonate; 2 Hydroxymethyl phenol; D-Glycerate 2-phosphate; 3,4-Dihydroxybenzoate; L-Leucine; 3 Hydroxyphenylacetic acid; 3-Methylbutanoic acid; L-alanine-D-glutamate-meso-2,6-diaminoheptanedioate; 3-Phospho-D-glycerate; 4-Hydroxybenzaldehyde; 4-Hydroxy-benzyl alcohol; 4-Hydroxybenzoate; L-Alanine; 4-Hydroxy-L-threonine; Chloride; L-alanine-D-glutamate-meso-2,6-diaminoheptanedioate-D-alanine; Dextrin; 4-Aminobutanoate; Acetaldehyde; N-Acetyl-D-glucosamine; Acetate; Choline; N-Acetyl-D-mannosamine; Cis-Aconitate; Phosphate; R Acetoin; Adenosine; Inosine; Ammonium; L-Malate; D-Alanine; L-Glutamine; Glycine; L-Serine; L-Threonine; L-Arginine; Allantoin; Cys-Gly; Maltose; Maltotriose; N-Acetyl-D-glucosamine(anhydrous)N-Acetylmuramic acid; D Arabinose; Fe3+; Arbutin; L-Lysine; Ornithine; L-Aspartate; Arsenite; Arsenate; Potassium; L-Proline; Beta-Alanine; Cellobiose; Methanol; Butanol; Butanesulfonate; Butyrate (n-C4:0); Benzoate; Calcium; 1,5-Diaminopentane; Cellulose (n=4 repeating units); Choline sulfate; Citrate; Magnesium; Mn2+; Co2+; Zinc; Succinate; Formate; Cold adapted KDO(2)-lipid (A); Oxalate; CO2; L-Carnitine; Cytosine; Cu2+; Cu+; O2; L-Cystathionine; L-Glutamate; Diacetyl; Deoxyadenosine; Decanoate (n-C10:0); Dodecanoate (n-C12:0); D-Lactate; Deoxyribose; D-Serine; Celluose (n=500 repeating units, beta-1,4 glc); Anode (oxidized); Anode (reduced); Outer Membrane Cytochrome c type oxidized (high potential); Outer Membrane Cytochrome c reduced (high potential); Phosphoethanolamine KDO(2)-lipid (A); D-Galacturonate; Hexadecanoate (n-C16:0); Hexadecenoate (n-C16:1); Octadecanoate (n-C18:0); Octadecenoate (n-C18:1); Tetradecanoate (n-C14:0); Ethanolamine; Ethanesulfonate; Ethanol; H2; Fe2+; Fe(III)dicitrate; Enterochelin; Fe-enterobactin; Ferulate; Formamide; D-Fructose; Fumarate; Sn-Glycero-3-phosphocholine; Sn-Glycero-3-phospho-1-inositol; Glycerophosphoserine; D-Galactose; Galactitol; D-Glucosamine; Reduced glutathione; Glucomannan (n=4 repeat units, glc beta-1,4 man); Glucomannan (n=600 repeat units, glc beta-1,4 man); Glucomannan (n=6 repeat units, glc beta-1,4 man); D-Glucuronate; Beta-1,3/1,4-glucan (Barley, n=1500, Glc beta1->3,4 Glc); Beta-1,3/1,4-glucan (Barley, n=6, Glc beta1->3,4 Glc); Beta-1,3/1,4-glucan (Barley, n=4, Glc beta1->3,4 Glc); Glycerol 3-phosphate; Glycine betaine; Glycerol 2-phosphate; Glycolate; Glycerol; 4-Amino-4-deoxy-L-arabinose modified core oligosaccharide lipid A (G. metallireducens, variant 1); Guanosine; Oxidized glutathione; Hydrogen peroxide; Guanine; Hydrogen sulfide; Protoheme; Hexanesulfonate; L-Histidine; 4-Hydroxyphenylacetate; 3-(3-hydroxy-phenyl)propionate; Hydroquinone; Hypoxanthine; Hexanoate (n-C6:0); Taurine; Isobutyrate; Isocitrate; L-Isoleucine.
Boundary reactions, extracellular space, both ways: Indole; Myo-Inositol; Isethionic acid; KDO(2)-lipid IV(A); L-alanine-L-glutamate; L-Cysteate; KDO(2)-lipid (A); L-Lactate; D-Malate; Maltoheptaose; Maltohexaose; Maltopentaose; Maltotetraose; D-Mannose; Melibiose; L-Methionine; L Methionine S oxide; L methionine R oxide; D-Mannitol; Molybdate; Methanesulfonate; Nitrogen; Nitrite; Nitrate; Nitric oxide; Oxaloacetate; Undecaprenyl diphosphate galactose-rhamnose-mannose-abequose-acetyl; Octanoate (n-C8:0); Orotate; Phenylacetic acid; Phthiocerol dimycocerosate A (Mtb); Phenol; Propionate (n-C3:0); Phenylpropanoate; L-Prolinylglycine; Putrescine; P-methyltoluene; Pyridoxine; Pyruvate; Sulfate; L-Valine; Raffinose; Spermidine; Urea; D-Ribose; Salmochelin-S4-Fe-III; Salmochelin-S4; Salicin; D-Sorbitol; Shikimate; Sulfite; Sulfur; Sucrose; Sulfoacetate; Trans 4 Hydroxycinnamate; L-tartrate; Tetrathionate; Toluene; Trehalose; Thiosulfate; Tetradecenoate (n-C14:1); Uracil; Xanthosine; D-Xylose.
Boundary reactions, cytosol, leaves the system: 2-Octaprenyl-6-hydroxyphenol; 4-Hydroxy-benzyl alcohol; 5'-deoxyribose; Bis-molybdopterin guanine dinucleotide; Heme O; Lipoate (protein bound); Siroheme.